Cofactor and Prosthetic Group Biosynthesis in Clostridium butyricum
Subsystem of KBase model GCF_001456065.2, a genome-scale metabolic model of Clostridium butyricum. It holds 5 reactions and 9 genes.
The model file names no subsystems; reactions are grouped by the subsystem or pathway that their identifiers have in BiGG, VMH, KEGG or MetaCyc, so a group may be only a fragment of its pathway.

reaction | equation | compartment | EC | gene rule | PMID
Biotin synthase | S-Adenosyl-L-methionine + S + Dethiobiotin => L-Methionine + H+ + BIOT + 5'-Deoxyadenosine | cytosol | 2.8.1.6 | ATN24_RS20050 | -
2C-methyl-D-erythritol 2,4 cyclodiphosphate dehydratase | NADH + H+ + 2-C-methyl-D-erythritol2-4-cyclodiphosphate => H2O + NAD + 1-Hydroxy-2-methyl-2-butenyl 4-diphosphate | cytosol | - | ATN24_RS07620 | -
thiazole phosphate synthesis | ATP + L-Tyrosine + L-Cysteine + 1-deoxy-D-xylulose5-phosphate => H2O + CO2 + PPi + AMP + L-Alanine + 2 H+ + 4-Methyl-5--2-phosphoethyl-thiazole + 4-Hydroxy-benzylalcohol | cytosol | - | ATN24_RS04685 and ATN24_RS01360 and ATN24_RS11550 and ATN24_RS11560 and ATN24_RS11555 and ATN24_RS07120 | -
Cobalt-precorrin-2 C(20)-methyltransferase | S-Adenosyl-L-methionine + 2 H+ + Cobalt-precorrin 2 <=> S-Adenosyl-homocysteine + Cobalt-precorrin 3 | cytosol | 2.1.1.151 | ATN24_RS14250 | -
S-adenosylmethione:2-demethylmenaquinone methyltransferase | S-Adenosyl-L-methionine + 2-Demethylmenaquinone 8 => S-Adenosyl-homocysteine + H+ + Menaquinone 8 | cytosol | - | - | -